FNEB6-bin-6_model_KBase_model (celawson87/reverseEcology): Pyrimidine metabolism
Organism: an organism or community that the file does not name
40 reactions and 42 genes.
The model file names no subsystems; reactions are grouped by the subsystem or pathway that their identifiers have in BiGG, VMH, KEGG or MetaCyc, so a group may be only a fragment of its pathway.

reaction | equation | compartment | EC | gene rule | PMID
ATP:CMP phosphotransferase | ATP + CMP + H+ ⇌ ADP + CDP | cytosol_0 | 2.7.4.14, 2.7.4.25 | FNEB6-bin-6.genome.CDS.8598 | -
2'-Deoxycytidine diphosphate:oxidized-thioredoxin 2'-oxidoreductase | CDP + trdrd → H2O + dCDP + trdox | cytosol_0 | 1.17.4.1 | ((FNEB6-bin-6.genome.CDS.6066)) or ((FNEB6-bin-6.genome.CDS.6067)) | -
ATP dCDP phosphotransferase | ATP + dCDP ⇌ ADP + dCTP | cytosol_0 | 2.7.4.6 | FNEB6-bin-6.genome.CDS.7284 | -
dCTP aminohydrolase (dUMP-forming) | 2 H2O + dCTP ⇌ PPi + NH3 + H+ + dUMP | cytosol_0 | 3.5.4.30 | FNEB6-bin-6.genome.CDS.4630 | -
ATP:deoxyuridine 5'-phosphotransferase | ATP + Deoxyuridine ⇌ ADP + H+ + dUMP | cytosol_0 | 2.7.1.21 | FNEB6-bin-6.genome.CDS.6069 | -
ATP dUMP phosphotransferase | ATP + H+ + dUMP ⇌ ADP + dUDP | cytosol_0 | 2.7.4.4, 2.7.4.9 | FNEB6-bin-6.genome.CDS.6293 | -
ATP dUDP phosphotransferase | ATP + dUDP ⇌ ADP + dUTP | cytosol_0 | 2.7.4.6 | FNEB6-bin-6.genome.CDS.7284 | -
dUTP nucleotidohydrolase | H2O + dUTP → PPi + 2 H+ + dUMP | cytosol_0 | 3.6.1.19, 3.6.1.23 | FNEB6-bin-6.genome.CDS.7981 | -
2 Deoxyuridine 5 monophosphate phosphohydrolase | H2O + dUMP → Phosphate + Deoxyuridine | cytosol_0 | 3.1.3.5 | FNEB6-bin-6.genome.CDS.4681 | -
deoxyuridine:orthophosphate 2-deoxy-D-ribosyltransferase | Phosphate + Deoxyuridine ⇌ Uracil + deoxyribose-1-phosphate | cytosol_0 | 2.4.2.1, 2.4.2.23, 2.4.2.3 | FNEB6-bin-6.genome.CDS.6206 or FNEB6-bin-6.genome.CDS.5994 | -
uracil hydro lyase adding D ribose 5 phosphatepseudouridine 5 phosphate forming | Uracil + ribose-5-phosphate → H2O + Pseudouridine 5'-phosphate | cytosol_0 | 3.2.-.-, 4.2.1.70 | ((FNEB6-bin-6.genome.CDS.7685 or FNEB6-bin-6.genome.CDS.6121) and (FNEB6-bin-6.genome.CDS.7980)) or ((FNEB6-bin-6.genome.CDS.6177) and (FNEB6-bin-6.genome.CDS.6335) and (FNEB6-bin-6.genome.CDS.5675)) | -
UMP diphosphate phospho alpha D ribosyltransferase | Uracil + PRPP → PPi + H+ + UMP | cytosol_0 | 2.4.2.9 | (FNEB6-bin-6.genome.CDS.8679 or FNEB6-bin-6.genome.CDS.5766) and (FNEB6-bin-6.genome.CDS.8679 or FNEB6-bin-6.genome.CDS.5766) | -
GTP:uridine 5'-phosphotransferase | GTP + Uridine ⇌ GDP + H+ + UMP | cytosol_0 | 2.7.1.48 | FNEB6-bin-6.genome.CDS.7278 | -
ATP UMP phosphotransferase | ATP + H+ + UMP ⇌ ADP + UDP | cytosol_0 | 2.7.4.14, 2.7.4.22, 2.7.4.4 | ((FNEB6-bin-6.genome.CDS.8245)) or ((FNEB6-bin-6.genome.CDS.6293)) | -
ATP:uridine 5'-phosphotransferase | ATP + Uridine ⇌ ADP + H+ + UMP | cytosol_0 | 2.7.1.48 | FNEB6-bin-6.genome.CDS.7278 | -
ITP:uridine 5'-phosphotransferase | ITP + Uridine ⇌ H+ + IDP + UMP | cytosol_0 | 2.7.1.48 | FNEB6-bin-6.genome.CDS.7278 | -
ITP:cytidine 5'-phosphotransferase | ITP + Cytidine ⇌ CMP + H+ + IDP | cytosol_0 | 2.7.1.48 | FNEB6-bin-6.genome.CDS.8598 | -
5,10-Methylenetetrahydrofolate:dUMP C-methyltransferase | 5-10-Methylenetetrahydrofolate + dUMP → dTMP + Dihydrofolate | cytosol_0 | 2.1.1.45 | FNEB6-bin-6.genome.CDS.4607 | -
ATP:thymidine 5'-phosphotransferase | ATP + Thymidine ⇌ ADP + H+ + dTMP | cytosol_0 | 2.7.1.21 | FNEB6-bin-6.genome.CDS.6069 | -
ATP dCMP phosphotransferase | ATP + H+ + dCMP ⇌ ADP + dCDP | cytosol_0 | 2.7.4.14, 2.7.4.25 | FNEB6-bin-6.genome.CDS.8598 | -
NADPH oxidized thioredoxin oxidoreductase | NADPH + H+ + trdox ⇌ NADP + trdrd | cytosol_0 | 1.6.4.5, 1.8.1.9 | FNEB6-bin-6.genome.CDS.5149 or FNEB6-bin-6.genome.CDS.6671 or FNEB6-bin-6.genome.CDS.6236 | -
2 Deoxyuridine 5 diphosphate oxidized thioredoxin 2 oxidoreductase | UDP + trdrd → H2O + dUDP + trdox | cytosol_0 | 1.17.4.1 | ((FNEB6-bin-6.genome.CDS.6066)) or ((FNEB6-bin-6.genome.CDS.6067)) | -
ATP CDP phosphotransferase | ATP + CDP ⇌ ADP + CTP | cytosol_0 | 2.7.4.6 | FNEB6-bin-6.genome.CDS.7284 | -
UTP:ammonia ligase(ADP-forming) | ATP + NH3 + UTP ⇌ ADP + Phosphate + CTP + 2 H+ | cytosol_0 | 6.3.4.2 | ((FNEB6-bin-6.genome.CDS.4693 or FNEB6-bin-6.genome.CDS.7509)) or ((FNEB6-bin-6.genome.CDS.7578)) | -
Orotidine 5 phosphate diphosphate phospho alpha D ribosyl transferase | PRPP + Orotate → PPi + H+ + Orotidylic acid | cytosol_0 | 2.4.2.10 | ((FNEB6-bin-6.genome.CDS.7876)) or ((FNEB6-bin-6.genome.CDS.5150)) | -
orotidine 5 phosphate carboxy lyase UMP forming | H+ + Orotidylic acid → CO2 + UMP | cytosol_0 | 4.1.1.23 | FNEB6-bin-6.genome.CDS.6869 | -
(S)-Dihydroorotate amidohydrolase | H2O + S-Dihydroorotate ⇌ H+ + N-Carbamoyl-L-aspartate | cytosol_0 | 3.5.2.3 | ((FNEB6-bin-6.genome.CDS.6250 or FNEB6-bin-6.genome.CDS.8218)) or ((FNEB6-bin-6.genome.CDS.8708)) | -
GTP:cytidine 5'-phosphotransferase | GTP + Cytidine ⇌ GDP + CMP + H+ | cytosol_0 | 2.7.1.-, 2.7.1.48 | FNEB6-bin-6.genome.CDS.7278 | -
P1 P4 bis5 uridyl tetraphosphate uridylohydrolase | H2O + UppppU → UTP + H+ + UMP | cytosol_0 | 3.6.1.17 | FNEB6-bin-6.genome.CDS.7877 | -
UTP L glutamine amido ligase ADP forming | H2O + ATP + L-Glutamine + UTP → ADP + Phosphate + L-Glutamate + CTP + 2 H+ | cytosol_0 | 6.3.4.2 | ((FNEB6-bin-6.genome.CDS.4693 or FNEB6-bin-6.genome.CDS.7509)) or ((FNEB6-bin-6.genome.CDS.7578)) | -
UTP:cytidine 5'-phosphotransferase | UTP + Cytidine ⇌ UDP + CMP + H+ | cytosol_0 | 2.7.1.48 | FNEB6-bin-6.genome.CDS.7278 | -
ATP UDP phosphotransferase | ATP + UDP ⇌ ADP + UTP | cytosol_0 | 2.7.4.6 | FNEB6-bin-6.genome.CDS.7284 | -
hydrogen carbonate L glutamine amido ligase ADP forming carbamate phosphorylating | H2O + 2 ATP + L-Glutamine + H2CO3 → 2 ADP + Phosphate + L-Glutamate + 2 H+ + Carbamoylphosphate | cytosol_0 | 6.3.5.5 | (FNEB6-bin-6.genome.CDS.6518) and (FNEB6-bin-6.genome.CDS.5769) | -
Carbamoyl-phosphate:L-aspartate carbamoyltransferase | L-Aspartate + Carbamoylphosphate → Phosphate + H+ + N-Carbamoyl-L-aspartate | cytosol_0 | 2.1.3.2 | FNEB6-bin-6.genome.CDS.8678 | -
ATP:cytidine 5'-phosphotransferase | ATP + Cytidine ⇌ ADP + CMP + H+ | cytosol_0 | 2.7.1.-, 2.7.1.213, 2.7.1.48 | FNEB6-bin-6.genome.CDS.7278 | -
Deoxycytidine aminohydrolase | H2O + H+ + Deoxycytidine → NH3 + Deoxyuridine | cytosol_0 | 3.5.4.14, 3.5.4.5 | ((FNEB6-bin-6.genome.CDS.4630)) or ((FNEB6-bin-6.genome.CDS.5862)) | -
ATP dTDP phosphotransferase | ATP + dTDP ⇌ ADP + TTP | cytosol_0 | 2.7.4.6 | FNEB6-bin-6.genome.CDS.7284 | -
5,6-Dihydrouracil amidohydrolase | H2O + Hydrouracil → H+ + 3-Ureidopropanoate | cytosol_0 | 3.5.2.2 | FNEB6-bin-6.genome.CDS.5191 or FNEB6-bin-6.genome.CDS.4834 or FNEB6-bin-6.genome.CDS.8851 | -
Cytidine aminohydrolase | H2O + H+ + Cytidine → NH3 + Uridine | cytosol_0 | 3.5.4.5 | ((FNEB6-bin-6.genome.CDS.4630)) or ((FNEB6-bin-6.genome.CDS.5862)) | -
5,6-Dihydrothymine amidohydrolase | H2O + Dihydrothymine → H+ + 3-Ureidoisobutyrate | cytosol_0 | 3.5.2.2 | FNEB6-bin-6.genome.CDS.5191 or FNEB6-bin-6.genome.CDS.4834 or FNEB6-bin-6.genome.CDS.8851 | -

Genes: FNEB6-bin-6.genome.CDS.8598, FNEB6-bin-6.genome.CDS.7284, FNEB6-bin-6.genome.CDS.6869, FNEB6-bin-6.genome.CDS.7876, FNEB6-bin-6.genome.CDS.5150, FNEB6-bin-6.genome.CDS.6250, FNEB6-bin-6.genome.CDS.8218, FNEB6-bin-6.genome.CDS.8708, FNEB6-bin-6.genome.CDS.7278, FNEB6-bin-6.genome.CDS.6069, FNEB6-bin-6.genome.CDS.7685, FNEB6-bin-6.genome.CDS.6121, FNEB6-bin-6.genome.CDS.7980, FNEB6-bin-6.genome.CDS.6177, FNEB6-bin-6.genome.CDS.6335, FNEB6-bin-6.genome.CDS.5675, FNEB6-bin-6.genome.CDS.8679, FNEB6-bin-6.genome.CDS.5766, FNEB6-bin-6.genome.CDS.4693, FNEB6-bin-6.genome.CDS.7509, FNEB6-bin-6.genome.CDS.7578, FNEB6-bin-6.genome.CDS.8678, FNEB6-bin-6.genome.CDS.7877, FNEB6-bin-6.genome.CDS.6518, FNEB6-bin-6.genome.CDS.5769, FNEB6-bin-6.genome.CDS.4630, FNEB6-bin-6.genome.CDS.6293, FNEB6-bin-6.genome.CDS.5862, FNEB6-bin-6.genome.CDS.5191, FNEB6-bin-6.genome.CDS.4834, FNEB6-bin-6.genome.CDS.8851, FNEB6-bin-6.genome.CDS.6066, FNEB6-bin-6.genome.CDS.6067, FNEB6-bin-6.genome.CDS.4681, FNEB6-bin-6.genome.CDS.8245, FNEB6-bin-6.genome.CDS.6206, FNEB6-bin-6.genome.CDS.5994, FNEB6-bin-6.genome.CDS.7981, FNEB6-bin-6.genome.CDS.5149, FNEB6-bin-6.genome.CDS.6671, FNEB6-bin-6.genome.CDS.6236, FNEB6-bin-6.genome.CDS.4607